A KEGG organism pathway
Organism: Niveispirillum cyanobacteriorum (Prokaryotes > Bacteria > Alphaproteobacteria > Niveispirillum) (part 3 of 3)
Genes are placed on KEGG's reference pathway by orthology. The organism may not use every step.

[Other genes on the map]
  C0V82_17725: p-hydroxycinnamoyl CoA hydratase/lyase [K18383; EC 4.1.2.61]

This pathway is Microbial metabolism in diverse environments - Niveispirillum cyanobacteriorum.
KEGG pathway ncb01120

[Modules complete in this genome]
  Ectoine biosynthesis, aspartate => ectoine (M00033)
  Pentose phosphate pathway, non-oxidative phase, fructose-6P => ribose-5P (M00007)
  Entner-Doudoroff pathway, glucose-6P => glyceraldehyde-3P + pyruvate (M00008)
  Assimilatory sulfate reduction, sulfate => H2S (M00176)
  Assimilatory nitrate reduction, nitrate => ammonia (M00531)
  CAM (Crassulacean acid metabolism), dark (M00168)
  CAM (Crassulacean acid metabolism), light (M00169)
  Methylcitrate cycle (M00982)
